One subsystem of lane122s000540_bin.1.p (franciscozorrilla/soil_auxo), a genome-scale metabolic model of an organism or community that the file does not name: 39 reactions and 45 genes.
The model file names no subsystems; reactions are grouped by the subsystem or pathway that their identifiers have in BiGG, VMH, KEGG or MetaCyc, so a group may be only a fragment of its pathway.

1. Arsenate reductase, EC 1.20.4.1
   Arsenate + 2 Reduced glutathione + 2 H+ → Arsenite + Oxidized glutathione + H2O  (cytosol)
   Genes: NODE_48_length_52139_cov_16_447025_34

2. Calcium / sodium antiporter (1:1)
   Calcium [cytosol] + Sodium [periplasm] ⇌ Calcium [periplasm] + Sodium [cytosol]
   Genes: NODE_1_length_358240_cov_15_196570_85

3. Chloride transport out via proton antiport (2:1) (periplasm)
   2 Chloride [cytosol] + H+ [periplasm] → 2 Chloride [periplasm] + H+ [cytosol]
   Genes: NODE_19_length_103420_cov_16_730016_76 or NODE_21_length_97244_cov_15_374191_9 or NODE_4_length_217381_cov_16_781408_37

4. FMNH2-dependent monooxygenase, EC 1.14.14.5
   Reduced FMN + Isethionic acid + O2 → FMN C17H19N4O9P + Glycolaldehyde + H2O + H+ + Sulfite  (cytosol)
   Genes: NODE_12_length_142802_cov_15_138988_27

5. FMNH2-dependent monooxygenase (methanesulfonate), EC 1.14.14.34, 1.14.14.5
   Reduced FMN + Methanesulfonate + O2 → Formaldehyde + FMN C17H19N4O9P + H2O + H+ + Sulfite  (cytosol)
   Genes: NODE_12_length_142802_cov_15_138988_27

6. FMNH2-dependent monooxygenase (ethanesulfonate)
   Ethanesulfonate + Reduced FMN + O2 → Acetaldehyde + FMN C17H19N4O9P + H2O + H+ + Sulfite  (cytosol)
   Genes: NODE_12_length_142802_cov_15_138988_27

7. FMNH2-dependent monooxygenase (butanesulfonate), EC 1.14.14.5
   Butanesulfonate + Reduced FMN + O2 → Butanal + FMN C17H19N4O9P + H2O + H+ + Sulfite  (cytosol)
   Genes: NODE_12_length_142802_cov_15_138988_27

8. FMNH2-dependent monooxygenase (sulfoacetate)
   Reduced FMN + O2 + Sulfoacetate → FMN C17H19N4O9P + Glyoxylate + H2O + H+ + Sulfite  (cytosol)
   Genes: NODE_12_length_142802_cov_15_138988_27

9. Iron (II) transport in via proton symport (periplasm)
   Fe2+ [periplasm] + H+ [periplasm] → Fe2+ [cytosol] + H+ [cytosol]
   Genes: NODE_40_length_63422_cov_16_964670_12

10. Iron transport from ferric-dicitrate via ABC system (periplasm)
   ATP [cytosol] + Fe(III)dicitrate [periplasm] + H2O [cytosol] → ADP [cytosol] + 2 Citrate [cytosol] + Iron (Fe3+) [cytosol] + H+ [cytosol] + Phosphate [cytosol]
   Genes: NODE_51_length_50913_cov_14_602585_50 or (NODE_1_length_358240_cov_15_196570_253 and NODE_255_length_923_cov_2_139480_1 and NODE_423_length_534_cov_1_916849_1)

11. Fe-enterobactin transport via ABC system (periplasm), EC 3.6.3.34
   ATP [cytosol] + Fe-enterobactin [periplasm] + H2O [cytosol] → ADP [cytosol] + Fe-enterobactin [cytosol] + H+ [cytosol] + Phosphate [cytosol]
   Genes: NODE_28_length_86348_cov_15_345446_8

12. Fe-enterobactin reduction (Fe(III)-unloading)
   2 Fe-enterobactin + Reduced FMN → 2 Enterochelin + 2 Fe2+ + FMN C17H19N4O9P + 2 H+  (cytosol)

13. Enterochelin transport (secretion periplasm)
   Enterochelin [periplasm] + H+ [periplasm] → Enterochelin [extracellular space] + H+ [cytosol]

14. Hydrogen sulfide oxidation
   Hydrogen sulfide + 2 O2 → 2 H+ + Sulfate  (cytosol)
   Genes: none (spontaneous)

15. Molybdate transport via ABC system (periplasm), EC 3.6.3.29
   ATP [cytosol] + H2O [cytosol] + Molybdate [periplasm] → ADP [cytosol] + H+ [cytosol] + Molybdate [cytosol] + Phosphate [cytosol]
   Genes: NODE_12_length_142802_cov_15_138988_2 or (NODE_39_length_64117_cov_14_853389_24 and NODE_8_length_166013_cov_15_751693_60) or (NODE_12_length_142802_cov_15_138988_5 and NODE_39_length_64117_cov_14_853389_24 and NODE_8_length_166013_cov_15_751693_60) or (NODE_22_length_97216_cov_16_120693_11 and NODE_51_length_50913_cov_14_602585_17 and NODE_51_length_50913_cov_14_602585_19) or (NODE_51_length_50913_cov_14_602585_17 and NODE_51_length_50913_cov_14_602585_18 and NODE_51_length_50913_cov_14_602585_19) or (NODE_12_length_142802_cov_15_138988_2 and NODE_12_length_142802_cov_15_138988_3 and NODE_12_length_142802_cov_15_138988_4 and NODE_12_length_142802_cov_15_138988_5)

16. Sodium transport out via proton antiport (cytoplasm to periplasm)
   H+ [periplasm] + Sodium [cytosol] → H+ [cytosol] + Sodium [periplasm]
   Genes: NODE_31_length_80484_cov_15_098723_72 or NODE_4_length_217381_cov_16_781408_186

17. Ammonia reversible transport (periplasm)
   Ammonium [periplasm] ⇌ Ammonium [cytosol]
   Genes: none (spontaneous)

18. Nitrate transport in via nitrite antiport (periplasm)
   Nitrite [cytosol] + Nitrate [periplasm] → Nitrite [periplasm] + Nitrate [cytosol]
   Genes: NODE_60_length_41707_cov_15_473865_20

19. O2 transport via diffusion (periplasm)
   O2 [periplasm] ⇌ O2 [cytosol]
   Genes: none (spontaneous)

20. Phosphate reversible transport via symport (periplasm)
   H+ [periplasm] + Phosphate [periplasm] → H+ [cytosol] + Phosphate [cytosol]
   Genes: NODE_42_length_55936_cov_14_627276_22 or NODE_7_length_170295_cov_15_512772_114

21. Phosphate transport via ABC system (uptake, periplasm), EC 3.6.3.27
   ATP [cytosol] + H2O [cytosol] + Phosphate [periplasm] → ADP [cytosol] + H+ [cytosol] + 2 Phosphate [cytosol]
   Genes: NODE_11_length_146204_cov_15_020345_94 and NODE_223_length_1072_cov_4_184925_1 and NODE_223_length_1072_cov_4_184925_2

22. Salmochelin S4 Fe III transport via ABC system periplasm
   ATP [cytosol] + H2O [cytosol] + Salmochelin-S4-Fe-III [periplasm] → ADP [cytosol] + H+ [cytosol] + Phosphate [cytosol] + Salmochelin-S4-Fe-III [cytosol]

23. Salmochelin S4 Fe III reduction Fe III unloading
   Reduced FMN + 2 Salmochelin-S4-Fe-III → 2 Fe2+ + FMN C17H19N4O9P + 4 H+ + 2 Salmochelin-S4  (cytosol)

24. Salmochelin S4 transport secretion periplasm
   H+ [periplasm] + Salmochelin-S4 [periplasm] → H+ [cytosol] + Salmochelin-S4 [extracellular space]

25. Sulfate transport via ABC system (periplasm), EC 3.6.3.25
   ATP [cytosol] + H2O [cytosol] + Sulfate [periplasm] → ADP [cytosol] + H+ [cytosol] + Phosphate [cytosol] + Sulfate [cytosol]
   Genes: NODE_12_length_142802_cov_15_138988_2 or (NODE_39_length_64117_cov_14_853389_24 and NODE_8_length_166013_cov_15_751693_60) or (NODE_12_length_142802_cov_15_138988_5 and NODE_39_length_64117_cov_14_853389_24 and NODE_8_length_166013_cov_15_751693_60) or (NODE_22_length_97216_cov_16_120693_11 and NODE_51_length_50913_cov_14_602585_17 and NODE_51_length_50913_cov_14_602585_19) or (NODE_51_length_50913_cov_14_602585_17 and NODE_51_length_50913_cov_14_602585_18 and NODE_51_length_50913_cov_14_602585_19) or (NODE_12_length_142802_cov_15_138988_2 and NODE_12_length_142802_cov_15_138988_3 and NODE_12_length_142802_cov_15_138988_4 and NODE_12_length_142802_cov_15_138988_5)

26. Thiosulfate transport via ABC system (periplasm), EC 3.6.3.25
   ATP [cytosol] + H2O [cytosol] + Thiosulfate [periplasm] → ADP [cytosol] + H+ [cytosol] + Phosphate [cytosol] + Thiosulfate [cytosol]
   Genes: NODE_12_length_142802_cov_15_138988_2 or (NODE_39_length_64117_cov_14_853389_24 and NODE_8_length_166013_cov_15_751693_60) or (NODE_12_length_142802_cov_15_138988_5 and NODE_39_length_64117_cov_14_853389_24 and NODE_8_length_166013_cov_15_751693_60) or (NODE_12_length_142802_cov_15_138988_2 and NODE_12_length_142802_cov_15_138988_3 and NODE_12_length_142802_cov_15_138988_4 and NODE_12_length_142802_cov_15_138988_5)

27. Cadmium (Cd+2) transport out via proton antiport (periplasm)
   Cadmium [cytosol] + H+ [periplasm] → Cadmium [periplasm] + H+ [cytosol]
   Genes: NODE_23_length_96891_cov_15_022032_41 or NODE_7_length_170295_cov_15_512772_143

28. Cadmium (+2) transport in via permease (no H+)
   Cadmium [periplasm] → Cadmium [cytosol]

29. Cobalt (Co+2) transport out via proton antiport (periplasm)
   Co2+ [cytosol] + H+ [periplasm] → Co2+ [periplasm] + H+ [cytosol]
   Genes: NODE_23_length_96891_cov_15_022032_41 or NODE_7_length_170295_cov_15_512772_143

30. Cobalt II transport via ABC system periplasm I
   ATP [cytosol] + Co2+ [periplasm] + H2O [cytosol] → ADP [cytosol] + Co2+ [cytosol] + H+ [cytosol] + Phosphate [cytosol]
   Genes: NODE_412_length_553_cov_3_987395_1

31. Potassium ABC transporter (periplasm), EC 3.6.3.10, 3.6.3.12
   ATP [cytosol] + H2O [cytosol] + Potassium [periplasm] → ADP [cytosol] + H+ [cytosol] + Potassium [cytosol] + Phosphate [cytosol]
   Genes: (NODE_26_length_89655_cov_14_915001_72 and NODE_46_length_52590_cov_17_096129_22 and NODE_46_length_52590_cov_17_096129_24) or (NODE_3_length_236064_cov_15_138711_6 and NODE_46_length_52590_cov_17_096129_22 and NODE_46_length_52590_cov_17_096129_24)

32. Potassium transport out via proton antiport (periplasm)
   H+ [periplasm] + Potassium [cytosol] → H+ [cytosol] + Potassium [periplasm]
   Genes: NODE_1_length_358240_cov_15_196570_247 or NODE_23_length_96891_cov_15_022032_49 or NODE_310_length_769_cov_5_841040_1 or NODE_31_length_80484_cov_15_098723_72 or NODE_4_length_217381_cov_16_781408_186

33. Potassium transport in via proton symport (periplasm)
   H+ [periplasm] + Potassium [periplasm] → H+ [cytosol] + Potassium [cytosol]
   Genes: NODE_96_length_21213_cov_15_353899_6

34. Manganese (Mn+2) transport out via proton antiport (periplasm)
   H+ [periplasm] + Manganese [cytosol] → H+ [cytosol] + Manganese [periplasm]
   Genes: NODE_23_length_96891_cov_15_022032_41 or NODE_7_length_170295_cov_15_512772_143

35. Manganese Mn2 transport via ABC system periplasm, EC 3.6.3.35
   ATP [cytosol] + H2O [cytosol] + Manganese [periplasm] → ADP [cytosol] + H+ [cytosol] + Manganese [cytosol] + Phosphate [cytosol]
   Genes: NODE_412_length_553_cov_3_987395_1

36. Nickle (Ni+2) transport out via proton antiport (periplasm)
   H+ [periplasm] + Nickel [cytosol] → H+ [cytosol] + Nickel [periplasm]
   Genes: NODE_23_length_96891_cov_15_022032_41 or NODE_7_length_170295_cov_15_512772_143

37. Nickel transport via ABC system (uptake, periplasm), EC 3.6.3.24
   ATP [cytosol] + H2O [cytosol] + Nickel [periplasm] → ADP [cytosol] + H+ [cytosol] + Nickel [cytosol] + Phosphate [cytosol]
   Genes: (NODE_28_length_86348_cov_15_345446_80 and NODE_5_length_194480_cov_15_823300_120) or (NODE_36_length_66508_cov_15_064066_59 and NODE_5_length_194480_cov_15_823300_120) or (NODE_28_length_86348_cov_15_345446_80 and NODE_36_length_66508_cov_15_064066_59 and NODE_5_length_194480_cov_15_823300_120)

38. Zinc (Zn+2) transport out via proton antiport (periplasm)
   H+ [periplasm] + Zinc [cytosol] → H+ [cytosol] + Zinc [periplasm]
   Genes: NODE_23_length_96891_cov_15_022032_41 or NODE_7_length_170295_cov_15_512772_143

39. Zinc (Zn+2) transport via ABC system (periplasm), EC 3.6.3.5
   ATP [cytosol] + H2O [cytosol] + Zinc [periplasm] → ADP [cytosol] + H+ [cytosol] + Phosphate [cytosol] + Zinc [cytosol]
   Genes: NODE_36_length_66508_cov_15_064066_59 or NODE_412_length_553_cov_3_987395_1 or NODE_63_length_39027_cov_15_206906_9

Genes: NODE_48_length_52139_cov_16_447025_34, NODE_1_length_358240_cov_15_196570_85, NODE_23_length_96891_cov_15_022032_41, NODE_7_length_170295_cov_15_512772_143, NODE_19_length_103420_cov_16_730016_76, NODE_21_length_97244_cov_15_374191_9, NODE_4_length_217381_cov_16_781408_37, NODE_412_length_553_cov_3_987395_1, NODE_12_length_142802_cov_15_138988_27, NODE_40_length_63422_cov_16_964670_12, NODE_51_length_50913_cov_14_602585_50, NODE_1_length_358240_cov_15_196570_253, NODE_255_length_923_cov_2_139480_1, NODE_423_length_534_cov_1_916849_1, NODE_28_length_86348_cov_15_345446_8, NODE_26_length_89655_cov_14_915001_72, NODE_46_length_52590_cov_17_096129_22, NODE_46_length_52590_cov_17_096129_24, NODE_3_length_236064_cov_15_138711_6, NODE_96_length_21213_cov_15_353899_6, NODE_1_length_358240_cov_15_196570_247, NODE_23_length_96891_cov_15_022032_49, NODE_310_length_769_cov_5_841040_1, NODE_31_length_80484_cov_15_098723_72, NODE_4_length_217381_cov_16_781408_186, NODE_12_length_142802_cov_15_138988_2, NODE_39_length_64117_cov_14_853389_24, NODE_8_length_166013_cov_15_751693_60, NODE_12_length_142802_cov_15_138988_5, NODE_22_length_97216_cov_16_120693_11, NODE_51_length_50913_cov_14_602585_17, NODE_51_length_50913_cov_14_602585_19, NODE_51_length_50913_cov_14_602585_18, NODE_12_length_142802_cov_15_138988_3, NODE_12_length_142802_cov_15_138988_4, NODE_28_length_86348_cov_15_345446_80, NODE_5_length_194480_cov_15_823300_120, NODE_36_length_66508_cov_15_064066_59, NODE_60_length_41707_cov_15_473865_20, NODE_42_length_55936_cov_14_627276_22, NODE_7_length_170295_cov_15_512772_114, NODE_11_length_146204_cov_15_020345_94, NODE_223_length_1072_cov_4_184925_1, NODE_223_length_1072_cov_4_184925_2, NODE_63_length_39027_cov_15_206906_9

Subsystem: Inorganic Ion Transport and Metabolism